One subsystem of AGORA2 Proteus mirabilis PR03, a genome-scale metabolic model of Proteus mirabilis PR03, version 2.01: 30 reactions and 32 genes.
Reactions are grouped by the subsystem they have in other AGORA2 strains.

1. 3-deoxy-D-manno-octulosonic-acid 8-phosphate synthease, reversible, EC 2.5.1.55
   D-Arabinose 5-phosphate + Water + Phosphoenolpyruvate <-> 3-Deoxy-D-manno-octulosonate 8-phosphate + hydrogenphosphate  (cytoplasm)
   Genes: G420_RS0105725
   MetaNetX MNXR3176

2. 3-deoxy-manno-octulosonate-8-phosphatase, EC 3.1.3.45
   Water + 3-Deoxy-D-manno-octulosonate 8-phosphate -> 3-Deoxy-D-manno-2-octulosonate + hydrogenphosphate  (cytoplasm)
   Genes: G420_RS0102210 or WP_004245301.1
   MetaNetX MNXR3175

3. 3-deoxy-manno-octulosonate cytidylyltransferase, EC 2.7.7.38
   CTP + 3-Deoxy-D-manno-2-octulosonate -> CMP-3-deoxy-D-manno-octulosonate + Diphosphate  (cytoplasm)
   Genes: G420_RS0101840 or WP_004244594.1 or G420_RS0110265 or G420_RS0111980 or WP_017827602.1 or WP_004244293.1
   MetaNetX MNXR69298

4. 3-deoxy-D-manno-octulosonic acid transferase, EC 2.4.99.13
   CMP-3-deoxy-D-manno-octulosonate + KDO-lipid IV(A) <-> CMP + proton + KDO(2)-lipid IV(A)  (cytoplasm)
   Genes: G420_RS0100945 or WP_004248191.1
   MetaNetX MNXR3620

5. Endotoxin Synthesis (lauroyl transferase), EC 2.3.1.-
   Dodecanoyl-ACP (n-C12:0ACP) + KDO(2)-lipid IV(A) -> acyl carrier protein + KDO(2)-lipid IV(A) with laurate  (cytoplasm)
   Genes: WP_004243585.1 or G420_RS0109280 or G420_RS0117025 or G420_RS0106885
   MetaNetX MNXR37169

6. Endotoxin Synthesis (myristoyl transferase), EC 2.3.1.-
   KDO(2)-lipid IV(A) with laurate + Myristoyl-ACP (n-C14:0ACP) -> acyl carrier protein + KDO(2)-lipid (A)  (cytoplasm)
   MetaNetX MNXR26675

7. heptosyltransferase I (LPS core synthesis), EC 2.4.1.-
   ADP-L-glycero-D-manno-heptose + KDO(2)-lipid (A) -> ADP + proton + heptosyl-kdo2-lipidA  (cytoplasm)
   Genes: G420_RS0100980
   MetaNetX MNXR2941

8. heptosyltransferase II (LPS core synthesis), EC 2.4.1.-
   ADP-L-glycero-D-manno-heptose + heptosyl-kdo2-lipidA -> ADP + proton + heptosyl-heptosyl-kdo2-lipidA  (cytoplasm)
   Genes: G420_RS0100970 or G420_RS0100985 or G420_RS0100910
   MetaNetX MNXR2942

9. LPS heptose kinase I (LPS core synthesis), EC 2.7.1.166
   ATP + heptosyl-heptosyl-kdo2-lipidA -> ADP + proton + phospho-heptosyl-heptosyl-kdo2-lipidA  (cytoplasm)
   MetaNetX MNXR69227

10. heptosyltransferase III (LPS core synthesis), EC 2.4.1.-
   ADP-L-glycero-D-manno-heptose + phospho-heptosyl-heptosyl-kdo2-lipidA -> ADP + proton + heptosyl-phospho-heptosyl-heptosyl-kdo2-lipidA  (cytoplasm)
   Genes: G420_RS0100950
   MetaNetX MNXR83108

11. LPS heptose kinase II (LPS core synthesis), EC 2.7.1.167
   ATP + heptosyl-phospho-heptosyl-heptosyl-kdo2-lipidA -> ADP + proton + phospho-heptosyl-phospho-heptosyl-heptosyl-kdo2-lipidA  (cytoplasm)
   MetaNetX MNXR69228

12. 3-deoxy-D-manno-octulosonic acid transferase III (LPS core biosynthesis), EC 2.4.99.12
   CMP-3-deoxy-D-manno-octulosonate + phospho-heptosyl-phospho-heptosyl-heptosyl-kdo2-lipidA -> CMP + proton + kdo-phospho-heptosyl-phospho-heptosyl-heptosyl-kdo2-lipidA  (cytoplasm)
   MetaNetX MNXR69478

13. rhamnosyltransferase I (LPS core biosynthesis), EC 2.4.1.-
   dTDP-L-rhamnose + kdo-phospho-heptosyl-phospho-heptosyl-heptosyl-kdo2-lipidA -> dTDP + proton + inner core oligosaccharide lipid A (E coli)  (cytoplasm)
   MetaNetX MNXR94267

14. glucosyltransferase I (LPS core synthesis), EC 2.4.1.-
   inner core oligosaccharide lipid A (E coli) + UDPglucose -> glucosyl-inner core oligosaccharide lipid A + proton + UDP  (cytoplasm)
   Genes: G420_RS0100955
   MetaNetX MNXR94192

15. galactosyltransferase I (LPS core synthesis), EC 2.4.1.-
   glucosyl-inner core oligosaccharide lipid A + UDPglucose -> galactosyl-glucosyl-inner core oligosaccharide lipid A + proton + UDP  (cytoplasm)
   MetaNetX MNXR69104

16. glucosyltransferase II (LPS core synthesis), EC 2.4.1.-
   galactosyl-glucosyl-inner core oligosaccharide lipid A + UDPglucose -> glucosyl-galactosyl-glucosyl-inner core oligosaccharide lipid A + proton + UDP  (cytoplasm)
   MetaNetX MNXR69158

17. glucosyltransferase III (LPS core synthesis), EC 2.4.1.-
   glucosyl-galactosyl-glucosyl-inner core oligosaccharide lipid A + UDPglucose -> glucosyl-glucosyl-galactosyl-glucosyl-inner core oligosaccharide lipid A + proton + UDP  (cytoplasm)
   MetaNetX MNXR69159

18. heptosyltransferase IV (LPS core synthesis), EC 2.4.1.56
   ADP-L-glycero-D-manno-heptose + glucosyl-glucosyl-galactosyl-glucosyl-inner core oligosaccharide lipid A -> ADP + core oligosaccharide lipid A + proton  (cytoplasm)
   MetaNetX MNXR83109

19. 3-deoxy-D-manno-octulosonic acid transferase, EC 2.4.99.12
   CMP-3-deoxy-D-manno-octulosonate + 2,3,23-Tetrakis(beta-hydroxymyristoyl)-D-glucosaminyl-1,6-beta-D-glucosamine 1,4-bisphosphate -> CMP + proton + KDO-lipid IV(A)  (cytoplasm)
   Genes: G420_RS0100945 or WP_004248191.1
   MetaNetX MNXR3619

20. sedoheptulose 7-phosphate isomerase (reversible), EC 5.3.1.-
   Sedoheptulose 7-phosphate <-> D-Glycero-D-manno-heptose 7-phosphate  (cytoplasm)
   MetaNetX MNXR19002

21. D-glycero-D-manno-heptose 7-phosphate kinase, EC 2.7.1.167, 2.7.7.70
   ATP + D-Glycero-D-manno-heptose 7-phosphate -> ADP + D-Glycero-D-manno-heptose 1,7-bisphosphate + proton  (cytoplasm)
   MetaNetX MNXR58824

22. D-glycero-D-manno-heptose 1,7-bisphosphate phosphatase, EC 3.1.3.82, 3.1.3.83
   D-Glycero-D-manno-heptose 1,7-bisphosphate + Water -> D-Glycero-D-manno-heptose 1-phosphate + hydrogenphosphate  (cytoplasm)
   Genes: G420_RS0112085
   MetaNetX MNXR2786

23. D-glycero-D-manno-hepose 1-phosphate adenyltransferase, EC 2.7.1.167, 2.7.7.70
   ATP + D-Glycero-D-manno-heptose 1-phosphate + proton -> ADP-D-glycero-D-manno-heptose + Diphosphate  (cytoplasm)
   MetaNetX MNXR74523

24. ADP-D-glycero-D-manno-heptose epimerase, EC 5.1.3.20
   ADP-D-glycero-D-manno-heptose -> ADP-L-glycero-D-manno-heptose  (cytoplasm)
   Genes: G420_RS0100990
   MetaNetX MNXR74422

25. dTDP-4-dehydrorhamnose reductase, reversible, EC 1.1.1.133
   dTDP-4-dehydro-6-deoxy-L-mannose(2-) + proton + Nicotinamide adenine dinucleotide phosphate - reduced <-> dTDP-L-rhamnose + Nicotinamide adenine dinucleotide phosphate  (cytoplasm)
   MetaNetX MNXR69950

26. UDP-3-O-acetylglucosamine deacetylase, EC 3.5.1.108
   Water + UDP-3-O-(3-hydroxytetradecanoyl)-N-acetylglucosamine -> Acetate + UDP-3-O-(3-hydroxytetradecanoyl)-D-glucosamine  (cytoplasm)
   Genes: WP_012368233.1 or G420_RS0104720
   MetaNetX MNXR56025

27. UDP-3-O-(3-hydroxymyristoyl)glucosamine acyltransferase, EC 2.3.1.191
   (R)-3-Hydroxytetradecanoyl-[acyl-carrier protein] + UDP-3-O-(3-hydroxytetradecanoyl)-D-glucosamine -> acyl carrier protein + proton + UDP-2,3-bis(3-hydroxytetradecanoyl)glucosamine  (cytoplasm)
   Genes: G420_RS0112000
   MetaNetX MNXR38093

28. Lipid A disaccaride synthase, EC 2.4.1.182
   2,3-Bis(3-hydroxytetradecanoyl)-beta-D-glucosaminyl 1-phosphate + UDP-2,3-bis(3-hydroxytetradecanoyl)glucosamine -> proton + Lipid A Disaccharide + UDP  (cytoplasm)
   Genes: WP_017628592.1 or G420_RS0112015
   MetaNetX MNXR55674

29. Tetraacyldisaccharide 4kinase, EC 2.7.1.130
   ATP + Lipid A Disaccharide -> ADP + proton + 2,3,23-Tetrakis(beta-hydroxymyristoyl)-D-glucosaminyl-1,6-beta-D-glucosamine 1,4-bisphosphate  (cytoplasm)
   Genes: G420_RS0101855 or WP_017827044.1
   MetaNetX MNXR5010

30. UDP-sugar hydrolase, EC 3.6.1.45
   Water + UDP-2,3-bis(3-hydroxytetradecanoyl)glucosamine -> 2 proton + 2,3-Bis(3-hydroxytetradecanoyl)-beta-D-glucosaminyl 1-phosphate + UMP  (cytoplasm)
   Genes: G420_RS0105260 or WP_017827223.1
   MetaNetX MNXR5314

Subsystem: Lipopolysaccharide biosynthesis